iEcan (maureencarey/paradigm), a genome-scale metabolic model of an organism or community that the file does not name: subsystems with one or two reactions
The model file names no subsystems; reactions are grouped by the subsystem or pathway that their identifiers have in BiGG, VMH, KEGG or MetaCyc, so a group may be only a fragment of its pathway.

Biomass and maintenance functions
1. Nucleoside-triphosphatase (ATP), EC 3.6.3.3, 3.6.3.38, 3.6.3.28, 3.6.3.21, 3.6.3.32, 3.6.3.34, 3.6.3.31, 3.6.3.20, 3.6.3.47, 3.6.3.41, 3.6.4.3, 3.6.4.7, 3.6.3.51, 3.6.4.1, 3.6.4.11, 3.6.3.6, 3.6.3.26, 3.6.3.7, 3.6.3.4, 3.6.3.49, 3.6.4.6, 3.6.4.9, 3.6.3.11, 3.6.1.3, 3.6.3.22, 3.6.3.5, 3.6.3.29, 3.6.3.18, 3.6.3.42, 3.6.3.17, 3.6.3.44, 3.6.3.19, 3.6.3.2, 3.6.3.25, 3.6.3.14, 3.6.4.8, 3.6.3.43, 3.6.3.30, 3.6.3.23, 3.6.3.8, 3.6.3.37, 3.6.3.15, 3.6.3.48, 3.6.3.36, 3.6.3.12, 3.6.4.4, 3.6.3.27, 3.6.3.24, 3.6.3.52, 3.6.3.1, 3.6.4.5, 3.6.3.54, 3.6.3.39, 3.6.1.8, 3.6.4.13, 3.6.3.10, 3.6.3.16, 3.6.1.15, 3.6.1.5, 3.6.4.2, 3.6.3.33, 3.6.3.50, 3.6.3.35, 3.6.4.12, 3.6.3.9, 3.6.3.40, 3.6.4.10, 3.6.3.53, 3.6.3.46
   ATP + H2O → ADP + H+ + Phosphate  (cytoplasm)
2. ATP maintenance requirement, EC 3.6.3.3, 3.6.3.38, 3.6.3.28, 3.6.3.21, 3.6.3.32, 3.6.3.34, 3.6.3.31, 3.6.3.20, 3.6.3.47, 3.6.3.41, 3.6.4.3, 3.6.4.7, 3.6.3.51, 3.6.4.1, 3.6.4.11, 3.6.3.6, 3.6.3.26, 3.6.3.7, 3.6.3.4, 3.6.3.49, 3.6.4.6, 3.6.4.9, 3.6.3.11, 3.6.1.3, 3.6.3.22, 3.6.3.5, 3.6.3.29, 3.6.3.18, 3.6.3.42, 3.6.3.17, 3.6.3.44, 3.6.3.19, 3.6.3.2, 3.6.3.25, 3.6.3.14, 3.6.4.8, 3.6.3.43, 3.6.3.30, 3.6.3.23, 3.6.3.8, 3.6.3.37, 3.6.3.15, 3.6.3.48, 3.6.3.36, 3.6.3.12, 3.6.4.4, 3.6.3.27, 3.6.3.24, 3.6.3.52, 3.6.3.1, 3.6.4.5, 3.6.3.54, 3.6.3.39, 3.6.1.8, 3.6.4.13, 3.6.3.10, 3.6.3.16, 3.6.1.15, 3.6.1.5, 3.6.4.2, 3.6.3.33, 3.6.3.50, 3.6.3.35, 3.6.4.12, 3.6.3.9, 3.6.3.40, 3.6.4.10, 3.6.3.53, 3.6.3.46
   ATP + H2O → ADP + H+ + Phosphate  (cytoplasm)
   Genes: ECANGB1_228 or ECANGB1_544 or ECANGB1_715 or ECANGB1_2796 or ECANGB1_1594 or ECANGB1_2247 or ECANGB1_271 or ECANGB1_323

Glycerolipid Synthesis
1. DASYN HP, EC 2.7.7.41
   CTP + H+ + Phosphatidic acid Hp specific → CDP-Diacylglycerol Hp specific + Diphosphate  (cytoplasm)

ATP-driven transport
1. L-arginine transport via ABC system, EC 3.6.3.21
   L-Arginine [extracellular] + ATP [cytoplasm] + H2O [cytoplasm] → ADP [cytoplasm] + L-Arginine [cytoplasm] + H+ [cytoplasm] + Phosphate [cytoplasm]
2. L-lysine transport via ABC system, EC 3.6.3.21
   ATP [cytoplasm] + H2O [cytoplasm] + L-Lysine [extracellular] → ADP [cytoplasm] + H+ [cytoplasm] + L-Lysine [cytoplasm] + Phosphate [cytoplasm]

Nitrogen metabolism
1. Nitrate reductase (NADH), EC 1.7.1.1, 1.7.1.2
   H+ + NADH + Nitrate → H2O + NAD+ + Nitrite  (cytoplasm)
2. Ureidoglycolate hydrolase, EC 3.5.3.19, 3.5.1.116
   H2O + 2 H+ + (-)-Ureidoglycolate → CO2 + Glyoxylate + 2 Ammonium  (cytoplasm)

Lipids
1. 3 hydroxyacyl CoA dehydrogenase  acetoacetyl CoA, EC 1.1.1.35
   Acetoacetyl-CoA + H+ + NADH → S 3 Hydroxybutyryl CoA + NAD+  (cytoplasm)
2. Phosphatidate cytidylyltransferase
   0.01 1 2 diacyl sn glycerol 3 phosphate + CTP + H+ → 0.01 CDPdiacylglycerol B subtilis + Diphosphate  (cytoplasm)

Purine and Pyrimidine Biosynthesis
1. CTP synthase (glutamine), EC 6.3.4.2
   ATP + L-Glutamine + H2O + UTP → ADP + CTP + L-Glutamate + 2 H+ + Phosphate  (cytoplasm)
2. YUMP synthetase
   Alpha-D-Ribose 5-phosphate + Uracil → H2O + Pseudouridine 5 phosphate C9H11N2O9P  (cytoplasm)

ROS Detoxification
1. Superoxide dismutase, EC 1.15.1.1
   2 H+ + 2 Superoxide anion → Hydrogen peroxide + O2  (cytoplasm)

Cofactor and Prosthetic Group Metabolism
1. Hydrogen peroxide reductase (thioredoxin), EC 1.11.1.16, 1.11.1.15
   Hydrogen peroxide + Reduced thioredoxin → 2 H2O + Oxidized thioredoxin  (cytoplasm)

Membrane Metabolism
1. PPDIMAS
   2 H+ + Phenolphtiocerol + 2 Tetra-methyl octacosanoate → 2 H2O + Phenol phthiocerol dimycocerosate (Mtb)  (cytoplasm)
2. PDIMAS
   2 H+ + Phthiocerol A + 2 Tetra-methyl octacosanoate → 2 H2O + Phthiocerol dimycocerosate A (Mtb)  (cytoplasm)

Amino sugar and nucleotide sugar metabolism
1. L-glutamine:D-fructose-6-phosphate isomerase (deaminating), EC 2.6.1.16
   Beta-D-Fructose 6-phosphate + L-Glutamine → D-Glucosamine 6-phosphate + L-Glutamate  (cytoplasm)

Phosphate and sulfur
1. Sulfite reductase  NADPH2, EC 1.8.1.2
   3 H2O + Hydrogen sulfide + 3 NADP+ → 4 H+ + 3 NADPH + Sulfite  (cytoplasm)

Alanine and Aspartate Metabolism
1. Asparagine synthetase, EC 6.3.1.1, 6.3.5.4
   L-Aspartate + ATP + Ammonium → AMP + L-Asparagine + H+ + Diphosphate  (cytoplasm)

Methylglyoxal Metabolism
1. Hydroxyacylglutathione hydrolase, EC 3.1.2.6
   H2O + (R)-S-Lactoylglutathione → Reduced glutathione + H+ + D-Lactate  (cytoplasm)

Aminosugars metabolism
1. N acetylglucosamine 6 phosphate synthase, EC 2.3.1.4
   Acetyl-CoA + D-Glucosamine 6-phosphate → N-Acetyl-D-glucosamine 6-phosphate + CoA + H+  (cytoplasm)

Fructose and mannose metabolism
1. Mannose 1 phosphate guanylyltransferase, EC 2.7.7.13
   GTP + H+ + D-Mannose 1-phosphate → GDP-D-mannose + Diphosphate  (cytoplasm)
2. D Fructose 1 phosphate D glyceraldehyde 3 phosphate lyase, EC 4.1.2.13
   D-Fructose 1-phosphate → Dihydroxyacetone phosphate + D-Glyceraldehyde  (cytoplasm)
   Genes: ECANGB1_944

Polyprenyl Metabolism
1. Undecaprenyl-diphosphate synthase
   All trans Decaprenyl diphosphate + Isopentenyl diphosphate → Diphosphate + Undecaprenyl diphosphate  (cytoplasm)

Quinone Biosynthesis
1. HBZOPT6
   4-Hydroxybenzoate + All-trans-Octaprenyl diphosphate (5 repeating units) → 3 Hexaprenyl 4 hydroxybenzoate + Diphosphate  (cytoplasm)

Nitrite metabolism
1. NTRARz
   Nitrate + Reduced thioredoxin → H2O + Nitrite + Oxidized thioredoxin  (cytoplasm)

Starch and sucrose metabolism
1. Glucosylglycerol-phosphate synthase, EC 2.4.1.213
   ADPglucose + Glycerol 3-phosphate → ADP + 2-(beta-D-Glucosyl)-sn-glycerol 3-phosphate + H+  (cytoplasm)
2. UDPglucose:D-glucose-6-phosphate 1-alpha-D-glucosyltransferase, EC 2.4.1.15
   Alpha-D-glucose 6 phosphate + UDPglucose → H+ + Alpha,alpha'-Trehalose 6-phosphate + UDP  (cytoplasm)
   Genes: ECANGB1_901 or ECANGB1_1735

Anaplerotic Reactions
1. Inorganic diphosphatase, EC 3.6.1.1
   H2O + Diphosphate → H+ + 2 Phosphate  (cytoplasm)
2. Malate synthase, EC 2.3.3.9
   Acetyl-CoA + Glyoxylate + H2O → CoA + H+ + L-Malate  (cytoplasm)

Fatty Acid Degradation
1. Fatty acid  CoA ligase  tetradecanoate
   ATP + CoA + Tetradecanoate (n-C14:0) → AMP + Diphosphate + Tetradecanoyl-CoA (n-C14:0CoA)  (cytoplasm)

Central Metabolism
1. Glycerol-3-phosphate dehydrogenase (FAD), EC 1.1.5.3, 1.1.99.5
   FAD + Glycerol 3-phosphate → Dihydroxyacetone phosphate + FADH2  (cytoplasm)
2. Ribulose-bisphosphate carboxylase, EC 4.1.1.39
   CO2 + H2O + D-Ribulose 1,5-bisphosphate → 2 3-Phospho-D-glycerate + 2 H+  (cytoplasm)

Thiamin Biosynthesis
1. THZSN
   L-Cysteine + 1-deoxy-D-xylulose + L-Tyrosine → 4-Hydroxy-benzyl alcohol + 4-Methyl-5-(2-hydroxyethyl)-thiazole + CO2 + H2O + H+ + Ammonium + Pyruvate  (cytoplasm)

Alternate Carbon, Butanediol Metabolism
1. Acetoin dehydrogenase
   R Acetoin + CoA + NAD+ → Acetaldehyde + Acetyl-CoA + H+ + NADH  (cytoplasm)

Vitamins and Cofactor Biosynthesis
1. Acyl Carrier Protein Synthase, EC 3.6.1.-
   CoA + H2O → 2 H+ + Pantetheine 4'-phosphate + Adenosine 3',5'-bisphosphate  (cytoplasm)
   Genes: ECANGB1_2445 or ECANGB1_2527 or ECANGB1_317 or ECANGB1_1985 or ECANGB1_2129 or ECANGB1_1523 or ECANGB1_1828

Inositol phosphate metabolism
1. Phosphatidylinositol 3-phosphate 5-kinase, EC 2.7.1.150
   ATP + 1-phosphatidyl-1D-myo-inositol 3-phosphate(3-) → ADP + H+ + 1-phosphatidyl-1D-myo-inositol 3,5-bisphosphate(5-)  (cytoplasm)
   Genes: ECANGB1_604 or ECANGB1_669 or ECANGB1_2046
2. Phosphatidylinositol-4,5-bisphosphate 5-phosphatase, EC 3.1.3.36
   H2O + Phosphatidylinositol 4,5-bisphosphate → 1-phosphatidyl-1D-myo-inositol 4-phosphate(3-) + Phosphate  (cytoplasm)
   Genes: ECANGB1_1120 or ECANGB1_1210

Tyrosine, Tryptophan, and Phenylalanine Metabolism
1. Anthranilate phosphoribosyltransferase, EC 2.4.2.18
   Anthranilate + 5-Phospho-alpha-D-ribose 1-diphosphate → Diphosphate + N-(5-Phospho-D-ribosyl)anthranilate  (cytoplasm)
   Genes: ECANGB1_955

NAD Metabolism
1. 5'-nucleotidase, EC 3.1.3.5, 3.1.3.-
   H2O + Nicotinate D-ribonucleotide → Nicotinate D-ribonucleoside + Phosphate  (cytoplasm)
   Genes: ECANGB1_1746
2. NAD(P) transhydrogenase, EC 1.6.1.5, 1.6.1.2
   H+ [cytoplasm] + NADH [mitochondrion] + NADP+ [mitochondrion] → H+ [mitochondrion] + NAD+ [mitochondrion] + NADPH [mitochondrion]

Pentose and glucuronate interconversions
1. UDP-glucuronate glucuronohydrolase, EC 2.4.1.17
   H2O + UDP-D-glucuronate → D-Glucuronate + H+ + UDP  (cytoplasm)
   Genes: ECANGB1_352

Redox Metabolism
1. CYTBD2
   2 H+ [cytoplasm] + Menaquinol 8 [cytoplasm] + 0.5 O2 [cytoplasm] → H2O [cytoplasm] + 2 H+ [extracellular] + Menaquinone 8 [cytoplasm]

Amino acids and related molecules
1. Gamma glutamyltransferase, EC 3.4.19.13
   Reduced glutathione + H2O → Cys Gly + L-Glutamate  (extracellular)

Pyruvate metabolism;Glyoxylate metabolism
1. (FeFe)-hydrogenase, cytoplasm, EC 1.12.7.2, 1.12.99.-
   2 Reduced ferredoxin → 2 Oxidized ferredoxin + Hydrogen + 2 H+  (cytoplasm)

Phosphoglycerolipid metabolism
1. CDP-diacylglycerol synthase (18:1(9Z)/16:0)
   CTP + H+ + 1-(9Z)-octadecenoyl,2-hexadecanoyl-sn-glycerol 3-phosphate → CDP-1-(11Z)-octadecenoyl,2-hexadecanoyl-sn-glycerol + Diphosphate  (cytoplasm)

Fatty acid synthesis
1. Butyrate Coenzyme A Ligase
   ATP + CoA + Decanoate (n-C10:0) → AMP + Decanoyl-CoA (n-C10:0CoA) + Diphosphate  (cytoplasm)

Channel-type facilitator
1. Potassium transport out via proton antiport
   H+ [extracellular] + Potassium [cytoplasm] → H+ [cytoplasm] + Potassium [extracellular]

Energy Metabolism
1. ATP synthase (10 protons for three ATP)
   3 ADP [cytoplasm] + 10 H+ [extracellular] + 3 Phosphate [cytoplasm] → 3 ATP [cytoplasm] + 3 H2O [cytoplasm] + 7 H+ [cytoplasm]

ORN transport
1. Ornithine transport via ABC system, EC 3.6.3.21
   ATP [cytoplasm] + H2O [cytoplasm] + Ornithine [extracellular] → ADP [cytoplasm] + H+ [cytoplasm] + Ornithine [cytoplasm] + Phosphate [cytoplasm]

Valine, leucine and isoleucine degradation
1. 3 hydroxyacyl CoA dehydrogenase  2 Methylacetoacetyl CoA, EC 1.1.1.178, 1.1.1.35
   (S)-3-Hydroxy-2-methylbutyryl-CoA + NAD+ → 2-Methyl-3-acetoacetyl-CoA + H+ + NADH  (cytoplasm)
2. 3-Hydroxy-2-methylpropanoate:NAD+ oxidoreductase, EC 1.1.1.31, 1.1.1.35
   (S)-3-Hydroxyisobutyrate + NAD+ → H+ + (S)-Methylmalonate semialdehyde + NADH  (cytoplasm)

Starch metabolism
1. Glucose-1-phosphate adenylyltransferase (chloroplast), EC 2.7.7.27
   ATP + D-Glucose 1-phosphate → ADPglucose + Diphosphate  (cytoplasm)

Lysine metabolism
1. Saccharopine dehydrogenase (NAD, L-glutamate forming), mitochondrial, EC 1.5.1.10, 1.5.1.9
   H2O + NADP+ + L Saccharopine → L 2 Aminoadipate 6 semialdehyde + L-Glutamate + H+ + NADPH  (cytoplasm)
   Genes: ECANGB1_1140

Glycine, serine and threonine metabolism
1. Glycolate dehydrogenase
   Oxidized ferredoxin + Glycolate → Reduced ferredoxin + Glyoxylate  (cytoplasm)
2. Glycine transaminase, EC 2.6.1.44, 2.6.1.4
   L-Glutamate + Glyoxylate → 2-Oxoglutarate + Glycine  (mitochondrion)

Phenylalanine, tyrosine and tryptophan biosynthesis
1. N-(5-Phospho-D-ribosyl)anthranilate:pyrophosphate phosphoribosyl-transferase, EC 2.4.2.18
   Anthranilate + 5-Phospho-alpha-D-ribose 1-diphosphate → H+ + Diphosphate + N-(5-Phospho-D-ribosyl)anthranilate  (cytoplasm)
   Genes: ECANGB1_955

Nucleotides and nucleic acids
1. Uricase, EC 1.7.3.3
   2 H2O + O2 + Urate → Allantoin + CO2 + Hydrogen peroxide  (cytoplasm)

UREA CYCLE
1. Urease, EC 3.5.1.5
   H2O + 2 H+ + Urea CH4N2O → CO2 + 2 Ammonium  (cytoplasm)

TCA cycle
1. Pyruvate carboxylase, EC 6.4.1.1
   ATP + Bicarbonate + Pyruvate → ADP + H+ + Oxaloacetate + Phosphate  (cytoplasm)

Amino Acid Metabolism
1. Phosphoserine:homoserine phosphotransferase
   L-Homoserine + O-Phospho-L-serine → O-Phospho-L-homoserine + L-Serine  (cytoplasm)

Nicotinate and nicotinamide metabolism
1. ATP:nicotinamide-nucleotide adenylyltransferase, EC 2.7.7.1, 2.7.7.18
   ATP + 2 H+ + NMN → NAD+ + Diphosphate  (cytoplasm)
2. Nicotinamide phosphoribosyltransferase, EC 2.4.2.12
   NMN + Diphosphate → Nicotinamide + 5-Phospho-alpha-D-ribose 1-diphosphate  (cytoplasm)

Wood Ljungadhl Pathway
1. CODH/Acetyl-CoA synthase (Wood-Ljundahl)
   CO2 + CoA + Ferredoxin (reduced form 4:2) + H+ + Methylcorrinoid iron sulfur protein → Acetyl-CoA + Corrinoid Iron sulfur protein + Ferredoxin (oxidized form 4:2) + H2O  (cytoplasm)
2. Methyltetrahydrofolate:corrinoid/iron-sulfur protein methyltransferase (MeTr)
   5-Methyltetrahydrofolate + Corrinoid Iron sulfur protein → Methylcorrinoid iron sulfur protein + 5,6,7,8-Tetrahydrofolate  (cytoplasm)

Glyoxylate Metabolism
1. Glycerate kinase, EC 2.7.1.31
   ATP + (R)-Glycerate → 3-Phospho-D-glycerate + ADP + H+  (cytoplasm)
2. Glyoxalate carboligase, EC 4.1.1.47
   2 Glyoxylate + H+ → 2-Hydroxy-3-oxopropanoate + CO2  (cytoplasm)

Glyoxylate and dicarboxylate metabolism
1. Glycine oxidase, EC 1.4.3.19, 1.4.3.3
   Glycine + H2O + O2 → Glyoxylate + Hydrogen peroxide + Ammonium  (cytoplasm)
2. 2-dehydro-3-deoxy-phosphogluconate aldolase, EC 4.1.3.16, 4.1.3.42
   4 Hydroxy 2 oxoglutarate → Glyoxylate + Pyruvate  (cytoplasm)

Cell wall biosynthesis
1. Tag O reaction for initiation of teichoic acid
   2 H2O + UDP-N-acetyl-D-glucosamine → N-Acetyl-D-glucosamine + 2 H+ + Phosphate + UMP  (cytoplasm)

Heme Biosynthesis
1. Protoporphyrinogen oxidase  mitochondrial, EC 1.3.3.4
   3 O2 + 2 Protoporphyrinogen IX → 6 H2O + 2 Protoporphyrin  (mitochondrion)

Glycine, serine and threonine metabolism;Lysine biosynthesis
1. Aspartate-semialdehyde dehydrogenase, EC 1.2.1.11
   4-Phospho-L-aspartate + H+ + NADPH → L-Aspartate 4-semialdehyde + NADP+ + Phosphate  (cytoplasm)

Urea cycle/amino group metabolism
1. Arginase, EC 3.5.3.1
   L-Arginine + H2O → Ornithine + Urea CH4N2O  (cytoplasm)

Transport, nucleus
1. UDP-glucose ABC transporter, nuclear
   ATP + H2O → ADP + H+ + Phosphate + UDPglucose  (cytoplasm)

Alternate Carbon and Nitrogen source, Dipeptide Metabolism
1. Hydrolysis of Leucylleucine in the small intestine for cellular uptake, EC 3.4.13
   H2O + Leucylleucine → 2 L-Leucine  (cytoplasm)

Sulfur metabolism
1. Sulfite oxidase, EC 1.8.3.1
   H2O + O2 + Sulfite → Hydrogen peroxide + H+ + Sulfate  (cytoplasm)

Calvin cycle/Pentose phosphate pathway
1. Phosphoribulokinase, EC 2.7.1.19
   ATP + D-Ribulose 5-phosphate → ADP + H+ + D-Ribulose 1,5-bisphosphate  (cytoplasm)

nucleoside and nucleotide degradation (archaea)
1. RBPI, EC 5.3.1.29
   D-Ribose 1,5-bisphosphate → D-Ribulose 1,5-bisphosphate  (cytoplasm)

Purine catabolism
1. Xanthine  oxidase, EC 1.17.3.2
   H2O + O2 + Xanthine → Hydrogen peroxide + Urate  (cytoplasm)

Pyridoxine Metabolism
1. Pyridoxal oxidase, EC 1.4.3.5
   2 H2O + Ammonium + 0.5 O2 + Pyridoxal → 2 Hydrogen peroxide + Pyridoxamine  (cytoplasm)

Vitamin B6 metabolism
1. Pyridoxamine:oxygen oxidoreductase (deaminating), EC 1.4.3.5
   H2O + O2 + Pyridoxamine → Hydrogen peroxide + Ammonium + Pyridoxal  (cytoplasm)
2. Pyridoxamine-pyruvic transaminase
   Pyridoxamine + Pyruvate → L-Alanine + Pyridoxal  (cytoplasm)

Butanoate metabolism
1. HCO3 equilibration reaction, EC 4.2.1.1
   CO2 + H2O → H+ + Bicarbonate  (cytoplasm)

Heme synthesis
1. RE3052C
   Coproporphyrinogen III → Coproporphyrin Iii + 6 H+  (cytoplasm)

Pyruvate metabolism
1. Acetaldehyde dehydrogenase (acetylating), EC 1.2.1.10
   Acetaldehyde + CoA + NAD+ → Acetyl-CoA + H+ + NADH  (cytoplasm)